SRR9220662.asm1 (Gibbons-Lab/2021_microbiome_course_data): Tryptophan metabolism
Organism: an organism or community that the file does not name
3 reactions and 9 genes.
The model file names no subsystems; reactions are grouped by the subsystem or pathway that their identifiers have in BiGG, VMH, KEGG or MetaCyc, so a group may be only a fragment of its pathway.

- H2O + Indole 3 acetaldehyde + NAD+ -> 2 H+ + Indole 3 acetate + NADH in the cytosol. Aldehyde dehydrogenase (indole-3-acetaldehyde, NAD) (EC 1.2.1.3), encoded by k141_197_135 or k141_28_44 or k141_43_49 or k141_64_29. Rhea 30867, 30868; KEGG R02678; MetaNetX MNXR95744.
- 2 Oxoadipate + CoA + NAD+ -> CO2 + Glutaryl-CoA mitochondria + NADH in the cytosol. ODH2E, encoded by k141_95_125.
- 2-Oxoglutarate + L-Tryptophan <-> L-Glutamate + Indolepyruvate in the cytosol. Tryptophan transaminase (EC 2.6.1.27), encoded by k141_171_129 or k141_171_54 or k141_185_146 or k141_95_20. Rhea 14093, 14094; KEGG R00684; MetaNetX MNXR104947.